ModelinRefCondition_suc6p (SystemsBioinformatics/cbmpy): Cofactor and Prosthetic Group Biosynthesis
Organism: an organism or community that the file does not name
67 reactions.
The model file names no subsystems; reactions are grouped by the subsystem or pathway that their identifiers have in BiGG, VMH, KEGG or MetaCyc, so a group may be only a fragment of its pathway.

1. thiamine kinase (TMK), EC 2.7.1.89
   ATP + Thiamin -> ADP + H+ + Thiamin monophosphate  (cytosol)

2. 4-amino-4-deoxychorismate synthase (ADCS), EC 2.6.1.85
   L-Glutamine + chorismate -> L-Glutamate + 4-amino-4-deoxychorismate  (cytosol)

3. 4-aminobenzoate synthase (ADCL), EC 4.1.3.38
   4-amino-4-deoxychorismate -> H+ + Pyruvate + 4-Aminobenzoate  (cytosol)

4. 1-deoxy-D-xylulose 5-phosphate synthase (DXPS), EC 2.2.1.7
   H+ + Pyruvate + Glyceraldehyde 3-phosphate -> CO2 + 1-deoxy-D-xylulose 5-phosphate  (cytosol)

5. thiazole phosphate synthesis (THZPSN)
   ATP + L-Cysteine + 1-deoxy-D-xylulose 5-phosphate + L-Tyrosine -> H+ + CO2 + H2O + Diphosphate + AMP + L-Alanine + 4-Hydroxy-benzyl alcohol + 4-Methyl-5-(2-phosphoethyl)-thiazole  (cytosol)

6. thiamine-phosphate diphosphorylase (TMPPP), EC 2.5.1.3
   H+ + 4-Methyl-5-(2-phosphoethyl)-thiazole + 2-Methyl-4-amino-5-hydroxymethylpyrimidine diphosphate -> Diphosphate + Thiamin monophosphate  (cytosol)

7. 8-amino-7-oxononanoate synthase (AOXSr), EC 2.3.1.47
   H+ + L-Alanine + Pimeloyl-CoA <-> CO2 + CoA + 8-Amino-7-oxononanoate  (cytosol)

8. Pyridoxine 5'-phosphate synthase (PDX5PS)
   NAD+ + 1-deoxy-D-xylulose 5-phosphate + O-Phospho-4-hydroxy-L-threonine -> H+ + NADH + CO2 + 2 H2O + Phosphate + Pyridoxine 5'-phosphate  (cytosol)

9. 1-deoxy-D-xylulose reductoisomerase (DXPRIi), EC 1.1.1.267
   H+ + NADPH + 1-deoxy-D-xylulose 5-phosphate -> NADP+ + 2-C-methyl-D-erythritol 4-phosphate  (cytosol)

10. 2-C-methyl-D-erythritol 4-phosphate cytidylyltransferase (MEPCT), EC 2.7.7.60
   H+ + CTP + 2-C-methyl-D-erythritol 4-phosphate -> Diphosphate + 4-(cytidine 5'-diphospho)-2-C-methyl-D-erythritol  (cytosol)

11. 4-(cytidine 5'-diphospho)-2-C-methyl-D-erythritol kinase (CDPMEK), EC 2.7.1.148
   ATP + 4-(cytidine 5'-diphospho)-2-C-methyl-D-erythritol -> ADP + H+ + 2-phospho-4-(cytidine 5'-diphospho)-2-C-methyl-D-erythritol  (cytosol)

12. 2-C-methyl-D-erythritol 2,4-cyclodiphosphate synthase (MECDPS), EC 4.6.1.12
   2-phospho-4-(cytidine 5'-diphospho)-2-C-methyl-D-erythritol -> CMP + 2-C-methyl-D-erythritol 2,4-cyclodiphosphate  (cytosol)

13. Glutamyl-tRNA synthetase (GLUTRS), EC 6.1.1, 6.1.1.17, 6.1.1.24
   ATP + L-Glutamate + tRNA (Glu) -> Diphosphate + AMP + L-Glutamyl-tRNA(Glu)  (cytosol)

14. glutamyl-tRNA reductase (GLUTRR), EC 1.2.1.70
   H+ + NADPH + L-Glutamyl-tRNA(Glu) -> NADP+ + L-Glutamate 1-semialdehyde + tRNA (Glu)  (cytosol)

15. gamma-glutamylcysteine synthetase (GLUCYS), EC 6.3.2.2
   ATP + L-Glutamate + L-Cysteine -> ADP + H+ + Phosphate + gamma-L-Glutamyl-L-cysteine  (cytosol)

16. glutathione synthetase (GTHS), EC 6.3.2.3
   ATP + Glycine + gamma-L-Glutamyl-L-cysteine -> ADP + H+ + Phosphate + Reduced glutathione  (cytosol)

17. dihydrofolate synthase (DHFS), EC 6.3.2.12, 6.3.2.17
   ATP + L-Glutamate + Dihydropteroate -> ADP + H+ + Phosphate + 7,8-Dihydrofolate  (cytosol)

18. dihydrofolate reductase (DHFR), EC 1.5.1.3
   H+ + NADPH + 7,8-Dihydrofolate <-> NADP+ + 5,6,7,8-Tetrahydrofolate  (cytosol)

19. aspartate 1-decarboxylase (ASP1DC), EC 4.1.1.11, 4.1.1.15
   H+ + L-Aspartate -> CO2 + beta-Alanine  (cytosol)

20. pantothenate synthase (PANTS), EC 6.3.2.1
   ATP + beta-Alanine + (R)-Pantoate -> H+ + Diphosphate + AMP + (R)-Pantothenate  (cytosol)

21. pantothenate kinase (PNTK), EC 2.7.1.33
   ATP + (R)-Pantothenate -> ADP + H+ + D-4'-Phosphopantothenate  (cytosol)

22. dephospho-CoA kinase (DPCOAK), EC 2.7.1.24
   ATP + Dephospho-CoA -> ADP + H+ + CoA  (cytosol)

23. isochorismate synthase (ICHORS), EC 5.4.4.2
   chorismate <-> Isochorismate  (cytosol)

24. 2-succinyl-6-hydroxy-2,4-cyclohexadiene 1-carboxylate synthase (SHCHCS2)
   Isochorismate + Succinate semialdehyde-thiamin diphosphate anion -> Pyruvate + Thiamine diphosphate + 2-Succinyl-6-hydroxy-2,4-cyclohexadiene-1-carboxylate  (cytosol)

25. O-succinylbenzoate-CoA synthase (SUCBZS), EC 4.2.1.113
   2-Succinyl-6-hydroxy-2,4-cyclohexadiene-1-carboxylate -> H2O + o-Succinylbenzoate  (cytosol)

26. o-succinylbenzoate-CoA ligase (SUCBZL), EC 6.2.1.26
   ATP + CoA + o-Succinylbenzoate -> Diphosphate + AMP + O-Succinylbenzoyl-CoA  (cytosol)

27. naphthoate synthase (NPHS), EC 4.1.3.36
   O-Succinylbenzoyl-CoA -> CoA + 1,4-Dihydroxy-2-naphthoate  (cytosol)

28. 2-oxoglutarate decarboxylase (OXGDC2), EC 4.1.1.71
   H+ + 2-Oxoglutarate + Thiamine diphosphate -> CO2 + Succinate semialdehyde-thiamin diphosphate anion  (cytosol)

29. nicotinamide-nucleotide adenylyltransferase (NMNAT), EC 2.7.7.1, 2.7.7.18
   ATP + H+ + NMN -> NAD+ + Diphosphate  (cytosol)

30. Biotin synthase (BTS4), EC 2.8.1.6
   S-Adenosyl-L-methionine + Dethiobiotin + Sulfur -> H+ + Biotin + 5'-Deoxyadenosine + L-Methionine  (cytosol)

31. isopentenyl-diphosphate D-isomerase (IPDDI), EC 5.3.3.2
   Isopentenyl diphosphate <-> Dimethylallyl diphosphate  (cytosol)

32. dimethylallyltranstransferase (DMATT), EC 2.5.1.1
   Dimethylallyl diphosphate + Isopentenyl diphosphate -> Diphosphate + Geranyl diphosphate  (cytosol)

33. geranyltranstransferase (GRTT), EC 2.5.1.10
   Isopentenyl diphosphate + Geranyl diphosphate -> Diphosphate + Farnesyl diphosphate  (cytosol)

34. Heme O synthase (HEMEOS), EC 2.5.1.-
   H2O + Protoheme + Farnesyl diphosphate -> Diphosphate + Heme O  (cytosol)

35. Heme A synthase (HEMEAS), EC 1.3
   H2O + Heme O -> 4 H+ + Heme A  (cytosol)

36. Adenosyl cobinamide phosphate guanyltransferase (ACBIPGT), EC 2.7.7.62
   H+ + Adenosyl cobinamide phosphate + GTP -> Adenosine-GDP-cobinamide + Diphosphate  (cytosol)

37. Adenosylcobalamin 5'-phosphate synthase (ADOCBLS), EC 2.7.8.26
   Adenosine-GDP-cobinamide + N1-(alpha-D-ribosyl)-5,6-dimethylbenzimidazole -> H+ + Adenosylcobalamin + GMP  (cytosol)

38. NAD nucleosidase (NADN), EC 3.2.2.5, 3.2.2.6, 3.5.1.-
   NAD+ + H2O -> H+ + ADPribose + Nicotinamide  (cytosol)

39. L-aspartate oxidase (ASPO6), EC 1.4.3.16
   O2 + L-Aspartate -> H+ + Hydrogen peroxide + Iminoaspartate  (cytosol)

40. quinolinate synthase (QULNS), EC 2.5.1.72
   Iminoaspartate + Dihydroxyacetone phosphate -> 2 H2O + Phosphate + Quinolinate  (cytosol)

41. nicotinate-nucleotide diphosphorylase (carboxylating) (NNDPR), EC 2.4.2.19
   2 H+ + 5-Phospho-alpha-D-ribose 1-diphosphate + Quinolinate -> CO2 + Diphosphate + Nicotinate D-ribonucleotide  (cytosol)

42. 5-amino-6-(5-phosphoribosylamino)uracil reductase (APRAUR), EC 1.1.1.193
   H+ + NADPH + 5-Amino-6-(5'-phosphoribosylamino)uracil -> NADP+ + 5-Amino-6-(5'-phosphoribitylamino)uracil  (cytosol)

43. pyrimidine phosphatase (PMDPHT), EC 3.1.3.-, 3.1.3.104
   H2O + 5-Amino-6-(5'-phosphoribitylamino)uracil -> Phosphate + 4-(1-D-Ribitylamino)-5-aminouracil  (cytosol)

44. riboflavin synthase (RBFSa), EC 2.5.1.78, 2.5.1.9
   3,4-dihydroxy-2-butanone 4-phosphate + 4-(1-D-Ribitylamino)-5-aminouracil -> 2 H2O + Phosphate + 6,7-Dimethyl-8-(1-D-ribityl)lumazine  (cytosol)

45. riboflavin synthase(b) (RBFSb), EC 2.5.1.9
   2 6,7-Dimethyl-8-(1-D-ribityl)lumazine -> Riboflavin + 4-(1-D-Ribitylamino)-5-aminouracil  (cytosol)

46. riboflavin kinase (RBFK), EC 2.7.1.26
   ATP + Riboflavin -> ADP + H+ + FMN  (cytosol)

47. FMN adenylyltransferase (FMNAT), EC 2.7.7.2
   ATP + H+ + FMN -> Diphosphate + FAD  (cytosol)

48. 3,4-Dihydroxy-2-butanone-4-phosphate synthase (DB4PS), EC 4.1.99.12
   D-Ribulose 5-phosphate -> H+ + 3,4-dihydroxy-2-butanone 4-phosphate + Formate  (cytosol)

49. phosphopantothenoylcysteine decarboxylase (PPCDC), EC 4.1.1.36
   H+ + N-((R)-4-Phosphopantothenoyl)-L-cysteine -> CO2 + Pantetheine 4'-phosphate  (cytosol)

50. 3-methyl-2-oxobutanoate hydroxymethyltransferase (MOHMT), EC 2.1.2.11
   H2O + 3-Methyl-2-oxobutanoate + 5,10-Methylenetetrahydrofolate -> 5,6,7,8-Tetrahydrofolate + 2-Dehydropantoate  (cytosol)

51. 2-dehydropantoate 2-reductase (DPR), EC 1.1.1.169
   H+ + NADPH + 2-Dehydropantoate -> NADP+ + (R)-Pantoate  (cytosol)

52. porphobilinogen synthase (PPBNGS), EC 4.2.1.24
   2 5-Amino-4-oxopentanoate -> H+ + 2 H2O + Porphobilinogen  (cytosol)

53. hydroxymethylbilane synthase (HMBS), EC 2.5.1.61, 4.3.1.8
   H2O + 4 Porphobilinogen -> 4 Ammonium + Hydroxymethylbilane  (cytosol)

54. uroporphyrinogen-III synthase (UPP3S), EC 4.2.1.75
   Hydroxymethylbilane -> H2O + Uroporphyrinogen III  (cytosol)

55. uroporphyrinogen methyltransferase (UPP3MT), EC 2.1.1.107
   2 S-Adenosyl-L-methionine + Uroporphyrinogen III -> H+ + 2 S-Adenosyl-L-homocysteine + dihydrosirohydrochlorin  (cytosol)

56. uroporphyrinogen decarboxylase (uroporphyrinogen III) (UPPDC1), EC 4.1.1.37
   4 H+ + Uroporphyrinogen III -> 4 CO2 + Coproporphyrinogen III  (cytosol)

57. coproporphyrinogen oxidase (O2 required) (CPPPGO), EC 1.3.3.3
   2 H+ + O2 + Coproporphyrinogen III -> 2 CO2 + 2 H2O + Protoporphyrinogen IX  (cytosol)

58. protoporphyrinogen oxidase (aerobic) (PPPGO), EC 1.3.3.4
   1.5 O2 + Protoporphyrinogen IX -> 3 H2O + Protoporphyrin  (cytosol)

59. Ferrochelatase (FCLT), EC 4.99.1.1
   Fe2+ + Protoporphyrin -> 2 H+ + Protoheme  (cytosol)

60. Oxygen Independent coproporphyrinogen-III oxidase (CPPPGO2), EC 1.3.98.3, 1.3.99.22
   2 S-Adenosyl-L-methionine + Coproporphyrinogen III -> 2 CO2 + 2 5'-Deoxyadenosine + 2 L-Methionine + Protoporphyrinogen IX  (cytosol)

61. pyridoxamine 5'-phosphate oxidase (PYAM5PO), EC 1.4.3.5
   O2 + H2O + Pyridoxamine 5'-phosphate -> Ammonium + Hydrogen peroxide + Pyridoxal 5'-phosphate  (cytosol)

62. Octaprenyl-hydroxybenzoate decarboxylase (OPHBDC), EC 4.1.1.98
   H+ + 3-Octaprenyl-4-hydroxybenzoate -> CO2 + 2-Octaprenylphenol  (cytosol)

63. NAD kinase (NADK), EC 2.7.1.23
   ATP + NAD+ -> ADP + H+ + NADP+  (cytosol)

64. adenosylcobyric acid synthase (glutamine-hydrolysing) (ADCYRS), EC 6.3.5.10
   4 ATP + 4 H2O + Adenosyl cobyrinate diamide + 4 L-Glutamine -> 4 ADP + 4 H+ + 4 Phosphate + 4 L-Glutamate + Adenosyl cobyrinate hexaamide, Adenosylcobyric acid  (cytosol)

65. GTP cyclohydrolase I (GTPCI), EC 3.5.4.16
   H2O + GTP -> H+ + Formate + 2-Amino-4-hydroxy-6-(erythro-1,2,3-trihydroxypropyl)dihydropteridine triphosphate  (cytosol)

66. Dihydroneopterin triphosphate pyrophosphatase (DNTPPA), EC 3.6.1.67
   H2O + 2-Amino-4-hydroxy-6-(erythro-1,2,3-trihydroxypropyl)dihydropteridine triphosphate -> H+ + Diphosphate + Dihydroneopterin monophosphate  (cytosol)

67. Dihydroneopterin monophosphate dephosphorylase (DNMPPA), EC 3.6.1, 3.6.1.-
   H2O + Dihydroneopterin monophosphate -> Phosphate + Dihydroneopterin  (cytosol)